Path2Models BMID000000140378: beta-Alanine metabolism
Organism: Rhizobium leguminosarum bv. trifolii (strain WSM2304)
14 reactions and 29 genes.
The model assigns no subsystems; reactions are grouped by the KEGG pathway of their KEGG reaction, so a group may be only a fragment of its pathway. Arrows are two-way because the pipeline did not curate directions.

- H(+) + propionyl-CoA(4-) + FAD ⇌ H(+) + FADH2 + acryloyl-CoA(4-) in the intracellular. Propanoyl-CoA:(acceptor) 2,3-oxidoreductase (EC 1.3.8.7, 1.3.99.3), encoded by Rleg2_3795 or Rleg2_4494. KEGG R00924.
- H2O + acryloyl-CoA(4-) ⇌ 3-hydroxypropanoyl-CoA(4-) in the intracellular. 3-Hydroxypropionyl-CoA hydro-lyase (EC 4.2.1.116, 4.2.1.17), encoded by Rleg2_0216 or Rleg2_4369 or MetaCyc_GJB3_232_MONOMER. KEGG R03045.
- H(+) + CoA + 3-hydroxypropanoate ⇌ 3-hydroxypropanoyl-CoA(4-) + H2O in the intracellular. R03158 (EC 3.1.2.4), encoded by MetaCyc_GJB3_232_MONOMER. KEGG R03158.
- H(+) + malonyl-CoA(5-) ⇌ CO(2) + acetyl-CoA(4-) in the intracellular. malonyl-CoA carboxy-lyase (acetyl-CoA-forming) (EC 4.1.1.9), encoded by Rleg2_0573. KEGG R00233.
- CoA + 3-oxopropanoate + NAD(+) ⇌ NADH(2-) + CO(2) + acetyl-CoA(4-) in the intracellular. 3-Oxopropanoate:NAD+ oxidoreductase (decarboxylating, CoA-acetylating) (EC 1.2.1.-, 1.2.1.18, 1.2.1.27), encoded by Rleg2_0386 or MetaCyc_GJB3_392_MONOMER. KEGG R00705.
- CO(2) + acetyl-CoA(4-) + NADPH ⇌ CoA + 3-oxopropanoate + NADP(+) in the intracellular. 3-Oxopropanoate:NADP+ oxidoreductase (decarboxylating, CoA-acetylating) (EC 1.2.1.-, 1.2.1.18), encoded by Rleg2_0386. KEGG R00706.
- 3-oxopropanoate + L-alanine zwitterion ⇌ beta-alanine zwitterion + pyruvate in the intracellular. L-Alanine:3-oxopropanoate aminotransferase (EC 2.6.1.18), encoded by Rleg2_2828 or Rleg2_4833 or Rleg2_4026 or Rleg2_6300 or MetaCyc_GJB3_4899_MONOMER. KEGG R00907.
- 3-oxopropanoate + L-glutamate ⇌ beta-alanine zwitterion + 2-oxoglutarate in the intracellular. beta-alanine:2-oxoglutarate aminotransferase (EC 2.6.1.19, 2.6.1.55), encoded by Rleg2_4026 or Rleg2_6300 or Rleg2_2828 or Rleg2_4833 or MetaCyc_GJB3_6367_MONOMER or MetaCyc_GJB3_4088_MONOMER. KEGG R00908.
- H(+) + diphosphate(3-) + AMP + (R)-pantothenate ⇌ beta-alanine zwitterion + ATP + (R)-pantoate in the intracellular. (R)-Pantoate:beta-alanine ligase (AMP-forming) (EC 6.3.2.1), encoded by Rleg2_4683 or MetaCyc_GJB3_4749_MONOMER. KEGG R02473.
- H2O + 3-ammoniopropanal + NAD(+) ⇌ 2 H(+) + NADH(2-) + beta-alanine zwitterion in the intracellular. 3-aminopropanal:NAD+ oxidoreductase (EC 1.2.1.-, 1.2.1.19, 1.2.1.3, 1.2.1.5, 1.2.1.8), encoded by Rleg2_2910 or Rleg2_3506 or Rleg2_3784 or Rleg2_4997 or Rleg2_5299 or Rleg2_5505 or Rleg2_5587. KEGG R00904.
- H2O + 4-ammoniobutanal + NAD(+) ⇌ 2 H(+) + NADH(2-) + 4-aminobutanoate in the intracellular. 4-aminobutanal:NAD+ 1-oxidoreductase (EC 1.2.1.-, 1.2.1.19, 1.2.1.3), encoded by Rleg2_3427 or Rleg2_2910 or Rleg2_3506 or Rleg2_3784 or Rleg2_4997 or Rleg2_5299 or Rleg2_5505 or Rleg2_5587 or MetaCyc_GJB3_3473_MONOMER. KEGG R02549.
- H(+) + NADH(2-) + 3-oxopropanoate ⇌ NAD(+) + 3-hydroxypropanoate in the intracellular. 3-hydroxypropanoate:NAD+ oxidoreductase (EC 1.1.1.59), encoded by MetaCyc_GJB3_4676_MONOMER. KEGG R01608.
- H(+) + NADH(2-) + uracil ⇌ 5,6-dihydrouracil + NAD(+) in the intracellular. 5,6-Dihydrouracil:NAD+ oxidoreductase (EC 1.3.1.1), encoded by MetaCyc_GJB3_3066_MONOMER. KEGG R00977.
- H2O + 5,6-dihydrouracil ⇌ H(+) + N-carbamoyl-beta-alaninate in the intracellular. 5,6-Dihydrouracil amidohydrolase (EC 3.5.2.2), encoded by Rleg2_3038. KEGG R02269.

Genes: Rleg2_3038, Rleg2_3427, Rleg2_2910, Rleg2_3506, Rleg2_3784, Rleg2_4997, Rleg2_5299, Rleg2_5505, Rleg2_5587, MetaCyc_GJB3_3473_MONOMER, Rleg2_3795, Rleg2_4494, Rleg2_0216, Rleg2_4369, MetaCyc_GJB3_232_MONOMER, Rleg2_0573, Rleg2_0386, MetaCyc_GJB3_392_MONOMER, Rleg2_2828, Rleg2_4833, Rleg2_4026, Rleg2_6300, MetaCyc_GJB3_4899_MONOMER, MetaCyc_GJB3_6367_MONOMER, MetaCyc_GJB3_4088_MONOMER, Rleg2_4683, MetaCyc_GJB3_4749_MONOMER, MetaCyc_GJB3_4676_MONOMER, MetaCyc_GJB3_3066_MONOMER